AGORA2 Escherichia coli KTE120: Reactions with no subsystem
Organism: Escherichia coli KTE120
38 reactions and 17 genes.

1. ATP synthase (four protons for one ATP), periplasmatic (ATPS4pp)
   ADP [cytosol] + 4 H+ [periplasm] + phosphate [cytosol] -> ATP [cytosol] + H2O [cytosol] + 3 H+ [cytosol]

2. cytochrome oxidase bd (ubiquinol-8: 2 protons), periplasmatic (CYTBDpp)
   2 H+ [cytosol] + 0.5 O2 [cytosol] + Ubiquinol-8 [cytosol] -> H2O [cytosol] + 2 H+ [periplasm] + Ubiquinone-8 [cytosol]

3. formate dehydrogenase (quinone-8: 2 protons), periplasmatic (FDH2pp)
   Formate [cytosol] + 3 H+ [cytosol] + Ubiquinone-8 [cytosol] -> CO2 [cytosol] + 2 H+ [periplasm] + Ubiquinol-8 [cytosol]

4. FMNH2-dependent monooxygenase (FDMO), EC 1.14.14.5
   Reduced FMN + Isethionic acid + O2 -> FMN + glycolaldehyde + H2O + H+ + Sulfite  (cytosol)
   Genes: WII_RS09705 or WP_000056006.1

5. FMNH2-dependent monooxygenase (methanesulfonate) (FDMO2), EC 1.14.14.34, 1.14.14.5, 1.14.14.
   Reduced FMN + methanesulfonate + O2 -> formaldehyde + FMN + H2O + H+ + Sulfite  (cytosol)
   Genes: WII_RS09705 or WP_000056006.1

6. FMNH2-dependent monooxygenase (ethanesulfonate) (FDMO3)
   ethanesulfonate + Reduced FMN + O2 -> Acetaldehyde + FMN + H2O + H+ + Sulfite  (cytosol)
   Genes: WII_RS09705 or WP_000056006.1

7. FMNH2-dependent monooxygenase (butanesulfonate) (FDMO4), EC 1.14.14.5
   butanesulfonate + Reduced FMN + O2 -> Butanal + FMN + H2O + H+ + Sulfite  (cytosol)
   Genes: WP_000056006.1 or WII_RS09705

8. FMN-dependent monooxygenase (hexanesulfonate) (FDMO5)
   Reduced FMN + hexanesulfonate + O2 -> FMN + H2O + H+ + hexanal + Sulfite  (cytosol)
   Genes: WII_RS09705 or WP_000056006.1

9. FMNH2-dependent monooxygenase (sulfoacetate) (FDMO6)
   Reduced FMN + O2 + sulfoacetate -> FMN + glyoxylate + H2O + H+ + Sulfite  (cytosol)
   Genes: WP_000056006.1 or WII_RS09705

10. Fe2 NAD oxidoreductase (FE2DH)
   2 Fe2+ + H+ + NAD+ <-> 2 Fe3+ + NADH  (cytosol)
   Genes: WII_RS10325

11. bio1
   0.0030965 10-Formyltetrahydrofolate + 0.0030965 2-Demethylmenaquinone 8 + 0.0030965 5-Methyltetrahydrofolate + 0.0030965 acyl carrier protein + 0.025011 Peptidoglycan polymer (n subunits) + 0.0030965 Adenosylcobalamin + 0.42793 L-alanine + 0.0030965 S-Adenosyl-L-methionine + 0.2467 L-arginine + 0.20083 L-asparagine + 0.20083 L-aspartate + 40.1102 ATP + 0.0030965 calcium(2+) + 0.0030965 Chloride + 0.010648 cardiolipin (tetraoctadecanoyl, n-C18:0) + 0.010648 cardiolipin (14-methyl-hexadecanoyl, anteiso-C17) + 0.010648 cardiolipin (15-methyl-hexadecanoyl, iso-C17) + 0.0030965 CoA + 0.0030965 Co2+ + 0.025011 core oligosaccharide lipid A + 0.084104 CTP + 0.0030965 Cu2+ + 0.076147 L-cysteine + 0.015828 dATP + 0.016213 dCTP + 0.016213 dGTP + DNA replication + 0.02504 dTDP-L-rhamnose + 0.015828 dTTP + 0.0030965 FAD + 0.0030965 Fe2+ + 0.0030965 Fe3+ + 0.21909 L-glutamine + 0.21909 L-glutamate + 0.50987 Glycine + 0.0030965 Reduced glutathione + 0.13541 GTP + 35.5403 H2O + 0.079264 L-histidine + 0.2418 L-isoleucine + 0.0030965 potassium + 0.02504 KDO(2)-lipid IV(A) with laurate + 0.37539 L-leucine + 0.28544 L-lysine + 0.1278 L-methionine + 0.0030965 magnesium + 0.0030965 Mn2+ + 0.0030965 Menaquinone 8 + 0.0030965 NAD+ + 0.0030965 NADP+ + 0.010648 phosphatidylethanolamine (dioctadecanoyl, n-C18:0) + 0.010648 Phosphatidylethanolamine (14-methyl-hexadecanoyl, anteiso-C17) + 0.010648 Phosphatidylethanolamine (15-methyl-hexadecanoyl, iso-C17) + 0.010648 Phosphatidylglycerol (dioctadecanoyl, n-C18:0) + 0.010648 Phosphatidylglycerol (14-methyl-hexadecanoyl, anteiso-C17) + 0.010648 Phosphatidylglycerol (15-methyl-hexadecanoyl, iso-C17) + 0.15452 L-phenylalanine + 0.0030965 Protoheme + 0.18435 L-proline + Protein biosynthesis + 0.0030965 Putrescine + 0.0030965 Pyridoxal 5-phosphate + 0.0030965 Ubiquinone-8 + 0.0030965 Riboflavin + RNA transcription + 0.17946 L-serine + 0.0030965 Siroheme + 0.0030965 sulfate + 0.0030965 Spermidine + 0.0030965 5,6,7,8-Tetrahydrofolate + 0.0030965 Thiamine diphosphate + 0.21107 L-threonine + 0.047202 L-tryptophan + 0.12068 L-tyrosine + 0.025011 Undecaprenyl diphosphate + 0.090832 UTP + 0.35223 L-valine + 0.0030965 Zinc -> 0.025011 Peptidoglycan polymer (n-1 subunits) + 40 ADP + 0.0030965 apoprotein + Produced biomass + 0.0030965 Cobinamide + 0.0030965 5,6-Dimethylbenzimidazole + 40 H+ + 39.9969 phosphate + 0.4846 Diphosphate  (cytosol)

12. flavin reductase (NAD) (FLVRx), EC 1.5.1.36, 1.5.1.41
   H+ + NADH + Riboflavin -> NAD+ + Reduced riboflavin  (cytosol)
   Genes: WII_RS13065

13. frdo (FRDO), EC 1.18.1.2
   Reduced ferredoxin + NADP+ -> Oxidized ferredoxin + H+ + NADPH  (cytosol)
   Genes: WP_000796332.1 or WII_RS17230 or WP_001287026.1

14. hydrogen:ferredoxin oxidoreductase (HYD4), EC 1.12.7.2
   Reduced ferredoxin -> Oxidized ferredoxin + Hydrogen  (cytosol)

15. hydrogenase (ubiquinone-8: 2 protons), periplasmatic (HYD1pp)
   Hydrogen [cytosol] + 2 H+ [cytosol] + Ubiquinone-8 [cytosol] -> 2 H+ [periplasm] + Ubiquinol-8 [cytosol]

16. Hydrogenase (menaquinone8: 2 protons), periplasmatic (HYD2pp)
   Hydrogen [cytosol] + 2 H+ [cytosol] + Menaquinone 8 [cytosol] -> 2 H+ [periplasm] + Menaquinol 8 [cytosol]

17. Cytochrome oxidase, proton pump (Menaquinol), periplasmatic (CYOmqpp)
   4 H+ [cytosol] + Menaquinol 8 [cytosol] + 0.5 O2 [cytosol] -> H2O [cytosol] + 4 H+ [periplasm] + Menaquinone 8 [cytosol]

18. NADH dehydrogenase (menaquinone-8 & 0 protons) (NADH10), EC 1.6.5.3
   H+ + Menaquinone 8 + NADH -> Menaquinol 8 + NAD+  (cytosol)
   Genes: WP_000211045.1 or WII_RS08850

19. cytochrome oxidase bd (menaquinol-8: 2 protons), periplasmatic (CYTBD2pp)
   2 H+ [cytosol] + Menaquinol 8 [cytosol] + 0.5 O2 [cytosol] -> H2O [cytosol] + 2 H+ [periplasm] + Menaquinone 8 [cytosol]

20. Dimethyl sulfoxide reductase (Menaquinol 8) (DMSOR1), EC 1.8.5.3
   Dimethyl sulfoxide + Menaquinol 8 -> Dimethyl sulfide + H2O + Menaquinone 8  (cytosol)
   Genes: WII_RS09910 and WII_RS09900 and WII_RS09905

21. Dimethyl sulfoxide reductase (Menaquinol), periplasmatic (DMSORmqpp)
   Dimethyl sulfoxide [periplasm] + Menaquinol 8 [cytosol] -> Dimethyl sulfide [periplasm] + H2O [periplasm] + Menaquinone 8 [cytosol]

22. Ammonia-forming cytochrome c nitrite reductase, periplasmic (Menaquinol), periplasmatic (NO2rPmqpp)
   2 H+ [periplasm] + 3 Menaquinol 8 [cytosol] + Nitrite [periplasm] -> 2 H2O [periplasm] + 3 Menaquinone 8 [cytosol] + Ammonium [periplasm]

23. Nitrate reductase (Menaquinol-8), periplasmatic (NO3R2pp)
   2 H+ [cytosol] + Menaquinol 8 [cytosol] + Nitrate [cytosol] -> H2O [cytosol] + 2 H+ [periplasm] + Menaquinone 8 [cytosol] + Nitrite [cytosol]

24. Cytochrome c nitrite reductase (NTRIR5), EC 1.7.2.2
   6 Ferricytochrome c + 2 H2O + Ammonium <-> 6 Ferrocytochrome C + 8 H+ + Nitrite  (cytosol)
   Genes: WII_RS16530

25. Respiratory nitrate reductase, periplasmic (Menaquinol), periplasmatic (NO3rPmqpp)
   Menaquinol 8 [cytosol] + Nitrate [periplasm] -> H2O [periplasm] + Menaquinone 8 [cytosol] + Nitrite [periplasm]

26. Ammonia-forming cytochrome c nitrite reductase, periplasmic (Ubiquinol), periplasmatic (NO2rPuqpp)
   2 H+ [periplasm] + Nitrite [periplasm] + 3 Ubiquinol-8 [cytosol] -> 2 H2O [periplasm] + Ammonium [periplasm] + 3 Ubiquinone-8 [cytosol]

27. Trimethylamine N-oxide reductase (menaquinol 8) (TMAOR1), EC 1.6.6.9
   H+ + Menaquinol 8 + Trimethylamine N-oxide -> H2O + Menaquinone 8 + trimethylamine  (cytosol)
   Genes: WII_RS09900 and WII_RS09905 and WII_RS09910

28. Trimethylamine N-oxide reductase menaquinol 8 (extracellular) irreversible, periplasmatic (TMAOR1epp)
   H+ [periplasm] + Menaquinol 8 [cytosol] + Trimethylamine N-oxide [periplasm] -> H2O [periplasm] + Menaquinone 8 [cytosol] + trimethylamine [periplasm]

29. Trimethylamine N-oxide reductase demethylmenaquinol 8 (extracellular), periplasmatic (TMAOR2epp)
   2-Demethylmenaquinol 8 [cytosol] + H+ [periplasm] + Trimethylamine N-oxide [periplasm] <-> 2-Demethylmenaquinone 8 [cytosol] + H2O [periplasm] + trimethylamine [periplasm]

30. Hydrogenase (Demethylmenaquinone-8: 2 protons) (HYD3), EC 1.12.99.6
   2-Demethylmenaquinone 8 + Hydrogen -> 2-Demethylmenaquinol 8  (cytosol)
   Genes: (WII_RS21900 or WII_RS09520) and (WII_RS21915 or WII_RS09515)

31. Dimethyl sulfoxide reductase (Demethylmenaquinol 8) (DMSOR2), EC 1.8.5.3
   2-Demethylmenaquinol 8 + Dimethyl sulfoxide -> 2-Demethylmenaquinone 8 + Dimethyl sulfide + H2O  (cytosol)
   Genes: WII_RS09910 and WII_RS09900 and WII_RS09905

32. NADH dehydrogenase (demethylmenaquinone-8 & 0 protons) (NADH9), EC 1.6.5.3
   2-Demethylmenaquinone 8 + H+ + NADH -> 2-Demethylmenaquinol 8 + NAD+  (cytosol)
   Genes: WP_000211045.1 or WII_RS08850

33. Dimethyl sulfoxide reductase (2-demethylmenaquinone), periplasmatic (DMSORdmqpp)
   2-Demethylmenaquinol 8 [cytosol] + Dimethyl sulfoxide [periplasm] -> 2-Demethylmenaquinone 8 [cytosol] + Dimethyl sulfide [periplasm] + H2O [periplasm]

34. Trimethylamine N-oxide reductase (demethylmenaquinol 8) (TMAOR2), EC 1.6.6.9
   2-Demethylmenaquinol 8 + H+ + Trimethylamine N-oxide -> 2-Demethylmenaquinone 8 + H2O + trimethylamine  (cytosol)
   Genes: WII_RS09900 and WII_RS09905 and WII_RS09910

35. NADH dehydrogenase (ubiquinone-8 ) (NADH5), EC 1.6.5.3
   H+ + NADH + Ubiquinone-8 -> NAD+ + Ubiquinol-8  (cytosol)
   Genes: WP_000211045.1 or WII_RS08850

36. NADH dehydrogenase (ubiquinone-8 & 3.5 protons), periplasmatic (NADH6pp)
   4.5 H+ [cytosol] + NADH [cytosol] + Ubiquinone-8 [cytosol] -> 3.5 H+ [periplasm] + NAD+ [cytosol] + Ubiquinol-8 [cytosol]

37. Nitrate reductase (Ubiquinol-8), periplasmatic (NO3R1pp)
   2 H+ [cytosol] + Nitrate [cytosol] + Ubiquinol-8 [cytosol] -> H2O [cytosol] + 2 H+ [periplasm] + Nitrite [cytosol] + Ubiquinone-8 [cytosol]

38. Respiratory nitrate reductase, periplasmic (Ubiquinol), periplasmatic (NO3rPuqpp)
   Nitrate [periplasm] + Ubiquinol-8 [cytosol] -> H2O [periplasm] + Nitrite [periplasm] + Ubiquinone-8 [cytosol]